One subsystem of ecModel (SysBioChalmers/EnzymeConstrained_humanModels), a genome-scale metabolic model of Homo sapiens: 8210 reactions and 635 genes (part 7 of 33).

1219. Deoxycholic acid 3-sulfate transport via bicarbonate countertransport (reversible)
   HCO3- [extracellular] + Deoxycholic acid 3-sulfate [cytosol] → HCO3- [cytosol] + Deoxycholic acid 3-sulfate [extracellular]
   Genes: SLCO1B3 or SLCO1B1

1220. Deoxycholic acid 3-sulfate transport via bicarbonate countertransport
   HCO3- [cytosol] + Deoxycholic acid 3-sulfate [extracellular] → HCO3- [extracellular] + Deoxycholic acid 3-sulfate [cytosol]
   Genes: SLCO1B3 or SLCO1B1

1221. Deoxycholic acid 3-sulfate ABC bile acid transporter
   ATP [cytosol] + H2O [cytosol] + Deoxycholic acid 3-sulfate [cytosol] → ADP [cytosol] + H+ [cytosol] + Pi [cytosol] + Deoxycholic acid 3-sulfate [extracellular]
   Genes: ABCC2 or ABCC3 or ABCG2 or ABCC4

1222. Glycocholic acid 3-sulfate transport via bicarbonate countertransport (reversible)
   HCO3- [extracellular] + Glycocholic acid 3-sulfate [cytosol] → HCO3- [cytosol] + Glycocholic acid 3-sulfate [extracellular]
   Genes: SLCO1B3 or SLCO1B1

1223. Glycocholic acid 3-sulfate transport via bicarbonate countertransport
   HCO3- [cytosol] + Glycocholic acid 3-sulfate [extracellular] → HCO3- [extracellular] + Glycocholic acid 3-sulfate [cytosol]
   Genes: SLCO1B3 or SLCO1B1

1224. Glycocholic acid 3-sulfate ABC bile acid transporter
   ATP [cytosol] + H2O [cytosol] + Glycocholic acid 3-sulfate [cytosol] → ADP [cytosol] + H+ [cytosol] + Pi [cytosol] + Glycocholic acid 3-sulfate [extracellular]
   Genes: ABCC2 or ABCC3 or ABCG2 or ABCC4

1225. Glycochenodeoxycholic acid 3-sulfate via bicarbonate countertransport (reversible)
   HCO3- [extracellular] + Glycochenodeoxycholic acid 3-sulfate [cytosol] → HCO3- [cytosol] + Glycochenodeoxycholic acid 3-sulfate [extracellular]
   Genes: SLCO1B3 or SLCO1B1

1226. Glycochenodeoxycholic acid 3-sulfate via bicarbonate countertransport
   HCO3- [cytosol] + Glycochenodeoxycholic acid 3-sulfate [extracellular] → HCO3- [extracellular] + Glycochenodeoxycholic acid 3-sulfate [cytosol]
   Genes: SLCO1B3 or SLCO1B1

1227. Glycochenodeoxycholic acid 3-sulfate ABC bile acid transporter
   ATP [cytosol] + H2O [cytosol] + Glycochenodeoxycholic acid 3-sulfate [cytosol] → ADP [cytosol] + H+ [cytosol] + Pi [cytosol] + Glycochenodeoxycholic acid 3-sulfate [extracellular]
   Genes: ABCC2 or ABCC3 or ABCG2 or ABCC4

1228. Glycodeoxycholic acid 3-sulfate via bicarbonate countertransport (reversible)
   HCO3- [extracellular] + Glycodeoxycholic acid 3-sulfate [cytosol] → HCO3- [cytosol] + Glycodeoxycholic acid 3-sulfate [extracellular]
   Genes: SLCO1B3 or SLCO1B1

1229. Glycodeoxycholic acid 3-sulfate via bicarbonate countertransport
   HCO3- [cytosol] + Glycodeoxycholic acid 3-sulfate [extracellular] → HCO3- [extracellular] + Glycodeoxycholic acid 3-sulfate [cytosol]
   Genes: SLCO1B3 or SLCO1B1

1230. Glycodeoxycholic acid 3-sulfate ABC bile acid transporter
   ATP [cytosol] + H2O [cytosol] + Glycodeoxycholic acid 3-sulfate [cytosol] → ADP [cytosol] + H+ [cytosol] + Pi [cytosol] + Glycodeoxycholic acid 3-sulfate [extracellular]
   Genes: ABCC2 or ABCC3 or ABCG2 or ABCC4

1231. Glycoursodeoxycholic acid 3-sulfate via bicarbonate countertransport (reversible)
   HCO3- [extracellular] + Glycoursodeoxycholic acid 3-sulfate [cytosol] → HCO3- [cytosol] + Glycoursodeoxycholic acid 3-sulfate [extracellular]
   Genes: SLCO1B3 or SLCO1B1

1232. Glycoursodeoxycholic acid 3-sulfate via bicarbonate countertransport
   HCO3- [cytosol] + Glycoursodeoxycholic acid 3-sulfate [extracellular] → HCO3- [extracellular] + Glycoursodeoxycholic acid 3-sulfate [cytosol]
   Genes: SLCO1B3 or SLCO1B1

1233. Glycoursodeoxycholic acid 3-sulfate ABC bile acid transporter
   ATP [cytosol] + H2O [cytosol] + Glycoursodeoxycholic acid 3-sulfate [cytosol] → ADP [cytosol] + H+ [cytosol] + Pi [cytosol] + Glycoursodeoxycholic acid 3-sulfate [extracellular]
   Genes: ABCC2 or ABCC3 or ABCG2 or ABCC4

1234. hyocholic acid transport via bicarbonate countertransport (reversible)
   HCO3- [extracellular] + Hyocholic acid; gamma-Muricholate [cytosol] → HCO3- [cytosol] + Hyocholic acid; gamma-Muricholate [extracellular]
   Genes: SLCO1B3 or SLCO1B1 or SLC51A or SLC51B

1235. hyocholic acid transport via bicarbonate countertransport
   HCO3- [cytosol] + Hyocholic acid; gamma-Muricholate [extracellular] → HCO3- [extracellular] + Hyocholic acid; gamma-Muricholate [cytosol]
   Genes: SLCO1B3 or SLCO1B1 or SLC51A or SLC51B

1236. hyocholic acid ABC bile acid transporter
   ATP [cytosol] + H2O [cytosol] + Hyocholic acid; gamma-Muricholate [cytosol] → ADP [cytosol] + H+ [cytosol] + Pi [cytosol] + Hyocholic acid; gamma-Muricholate [extracellular]
   Genes: ABCC2 or ABCB11 or ABCC3 or ENSG00000276582

1237. hyocholic acid transport via sodium cotransport
   2 Na+ [extracellular] + Hyocholic acid; gamma-Muricholate [extracellular] → 2 Na+ [cytosol] + Hyocholic acid; gamma-Muricholate [cytosol]
   Genes: SLC10A1 or SLC10A2

1238. Bile salt transport (hyocholic acid)
   Hyocholic acid; gamma-Muricholate [cytosol] → Hyocholic acid; gamma-Muricholate [endoplasmic reticulum]

1239. Bile salt transport (hyocholic acid) (reversible)
   Hyocholic acid; gamma-Muricholate [endoplasmic reticulum] → Hyocholic acid; gamma-Muricholate [cytosol]

1240. Isochenodeoxycholic acid transport via bicarbonate countertransport (reversible)
   HCO3- [extracellular] + Isochenodeoxycholic acid; 3beta,7alpha-Dihydroxy-5beta-cholanic acid [cytosol] → HCO3- [cytosol] + Isochenodeoxycholic acid; 3beta,7alpha-Dihydroxy-5beta-cholanic acid [extracellular]
   Genes: SLCO1B3 or SLCO1B1 or SLC51A or SLC51B

1241. Isochenodeoxycholic acid transport via bicarbonate countertransport
   HCO3- [cytosol] + Isochenodeoxycholic acid; 3beta,7alpha-Dihydroxy-5beta-cholanic acid [extracellular] → HCO3- [extracellular] + Isochenodeoxycholic acid; 3beta,7alpha-Dihydroxy-5beta-cholanic acid [cytosol]
   Genes: SLCO1B3 or SLCO1B1 or SLC51A or SLC51B

1242. Isochenodeoxycholic acid ABC bile acid transporter
   ATP [cytosol] + H2O [cytosol] + Isochenodeoxycholic acid; 3beta,7alpha-Dihydroxy-5beta-cholanic acid [cytosol] → ADP [cytosol] + H+ [cytosol] + Pi [cytosol] + Isochenodeoxycholic acid; 3beta,7alpha-Dihydroxy-5beta-cholanic acid [extracellular]
   Genes: ABCC2 or ABCB11 or ABCC3 or ABCC4 or ENSG00000276582

1243. Isochenodeoxycholic acid transport via sodium cotransport
   2 Na+ [extracellular] + Isochenodeoxycholic acid; 3beta,7alpha-Dihydroxy-5beta-cholanic acid [extracellular] → 2 Na+ [cytosol] + Isochenodeoxycholic acid; 3beta,7alpha-Dihydroxy-5beta-cholanic acid [cytosol]
   Genes: SLC10A1 or SLC10A2

1244. Isocholic acid transport via bicarbonate countertransport (reversible)
   HCO3- [extracellular] + Isochenodeoxycholic acid; 3beta,7alpha,12alpha-Trihydroxy-5beta-cholanic acid [cytosol] → HCO3- [cytosol] + Isochenodeoxycholic acid; 3beta,7alpha,12alpha-Trihydroxy-5beta-cholanic acid [extracellular]
   Genes: SLCO1B3 or SLCO1B1 or SLC51A or SLC51B

1245. Isocholic acid transport via bicarbonate countertransport
   HCO3- [cytosol] + Isochenodeoxycholic acid; 3beta,7alpha,12alpha-Trihydroxy-5beta-cholanic acid [extracellular] → HCO3- [extracellular] + Isochenodeoxycholic acid; 3beta,7alpha,12alpha-Trihydroxy-5beta-cholanic acid [cytosol]
   Genes: SLCO1B3 or SLCO1B1 or SLC51A or SLC51B

1246. Isocholic acid ABC bile acid transporter
   ATP [cytosol] + H2O [cytosol] + Isochenodeoxycholic acid; 3beta,7alpha,12alpha-Trihydroxy-5beta-cholanic acid [cytosol] → ADP [cytosol] + H+ [cytosol] + Pi [cytosol] + Isochenodeoxycholic acid; 3beta,7alpha,12alpha-Trihydroxy-5beta-cholanic acid [extracellular]
   Genes: ABCC2 or ABCB11 or ABCC3 or ABCC4 or ENSG00000276582

1247. Isocholic acid transport via sodium cotransport
   2 Na+ [extracellular] + Isochenodeoxycholic acid; 3beta,7alpha,12alpha-Trihydroxy-5beta-cholanic acid [extracellular] → 2 Na+ [cytosol] + Isochenodeoxycholic acid; 3beta,7alpha,12alpha-Trihydroxy-5beta-cholanic acid [cytosol]
   Genes: SLC10A1 or SLC10A2

1248. Lithocholic acid 3-sulfate transport via bicarbonate countertransport (reversible)
   HCO3- [extracellular] + Lithocholic acid 3-sulfate [cytosol] → HCO3- [cytosol] + Lithocholic acid 3-sulfate [extracellular]
   Genes: SLCO1B3 or SLCO1B1

1249. Lithocholic acid 3-sulfate transport via bicarbonate countertransport
   HCO3- [cytosol] + Lithocholic acid 3-sulfate [extracellular] → HCO3- [extracellular] + Lithocholic acid 3-sulfate [cytosol]
   Genes: SLCO1B3 or SLCO1B1

1250. Lithocholic acid 3-sulfate ABC bile acid transporter
   ATP [cytosol] + H2O [cytosol] + Lithocholic acid 3-sulfate [cytosol] → ADP [cytosol] + H+ [cytosol] + Pi [cytosol] + Lithocholic acid 3-sulfate [extracellular]
   Genes: ABCC2 or ABCC3 or ABCG2 or ABCC4

1251. Taurocholic acid 3-sulfate transport via bicarbonate countertransport (reversible)
   HCO3- [extracellular] + Taurocholic acid 3-sulfate [cytosol] → HCO3- [cytosol] + Taurocholic acid 3-sulfate [extracellular]
   Genes: SLCO1B3 or SLCO1B1

1252. HMR_6209
   HCO3- [cytosol] + prostaglandin H2 [extracellular] + S-glutathionyl-2-4-dinitrobenzene [cytosol] → HCO3- [extracellular] + prostaglandin H2 [cytosol] + S-glutathionyl-2-4-dinitrobenzene [extracellular]
   Genes: SLCO1B1

1253. Taurochenodeoxycholic acid 3-sulfate transport via bicarbonate countertransport (reversible)
   HCO3- [extracellular] + Taurochenodeoxycholic acid 3-sulfate [cytosol] → HCO3- [cytosol] + Taurochenodeoxycholic acid 3-sulfate [extracellular]
   Genes: SLCO1B3 or SLCO1B1

1254. HMR_6210
   HCO3- [cytosol] + prostaglandin H2 [extracellular] + S-glutathionyl-ethacrynic acid [cytosol] → HCO3- [extracellular] + prostaglandin H2 [cytosol] + S-glutathionyl-ethacrynic acid [extracellular]
   Genes: SLCO1B1

1255. Taurodeoxycholic acid 3-sulfate transport via bicarbonate countertransport (reversible)
   HCO3- [extracellular] + Taurodeoxycholic acid 3-sulfate [cytosol] → HCO3- [cytosol] + Taurodeoxycholic acid 3-sulfate [extracellular]
   Genes: SLCO1B3 or SLCO1B1

1256. HMR_6212
   HCO3- [cytosol] + prostaglandin I2 [extracellular] + S-glutathionyl-2-4-dinitrobenzene [cytosol] → HCO3- [extracellular] + prostaglandin I2 [cytosol] + S-glutathionyl-2-4-dinitrobenzene [extracellular]
   Genes: SLCO1B1

1257. taurohyocholic acid transport via bicarbonate countertransport (reversible)
   HCO3- [extracellular] + Taurohyocholic acid; N-(3alpha,6alpha,7alpha-Trihydroxy-5beta-cholan-24-oyl)taurine [cytosol] → HCO3- [cytosol] + Taurohyocholic acid; N-(3alpha,6alpha,7alpha-Trihydroxy-5beta-cholan-24-oyl)taurine [extracellular]
   Genes: SLCO1B3 or SLCO1B1 or SLC51A or SLC51B

1258. HMR_6213
   HCO3- [cytosol] + prostaglandin I2 [extracellular] + S-glutathionyl-ethacrynic acid [cytosol] → HCO3- [extracellular] + prostaglandin I2 [cytosol] + S-glutathionyl-ethacrynic acid [extracellular]
   Genes: SLCO1B1

1259. Tauroursodeoxycholic acid 3-sulfate transport via bicarbonate countertransport (reversible)
   HCO3- [extracellular] + Tauroursodeoxycholic acid 3-sulfate [cytosol] → HCO3- [cytosol] + Tauroursodeoxycholic acid 3-sulfate [extracellular]
   Genes: SLCO1B3 or SLCO1B1

1260. HMR_6532
   2 chloride [extracellular] + HCO3- [cytosol] → 2 chloride [cytosol] + HCO3- [extracellular]
   Genes: SLC4A8 or SLC4A10 or SLC26A6

1261. Ursocholic acid transport via bicarbonate countertransport (reversible)
   HCO3- [extracellular] + Ursocholic acid; 3alpha,7beta,12alpha-Trihydroxy-5beta-cholan-24-oic acid; 3alpha,7beta,12alpha-Trihydroxy-5beta-cholanic acid; 7beta-Hydroxyisocholic acid; 7-Epicholic acid [cytosol] → HCO3- [cytosol] + Ursocholic acid; 3alpha,7beta,12alpha-Trihydroxy-5beta-cholan-24-oic acid; 3alpha,7beta,12alpha-Trihydroxy-5beta-cholanic acid; 7beta-Hydroxyisocholic acid; 7-Epicholic acid [extracellular]
   Genes: SLCO1B3 or SLCO1B1 or SLC51A or SLC51B

1262. HMR_6534
   chloride [extracellular] + 2 HCO3- [cytosol] → chloride [cytosol] + 2 HCO3- [extracellular]
   Genes: SLC26A8 or SLC26A7 or SLC26A2 or SLC26A9

1263. Ursodeoxycholic acid 3-sulfate transport via bicarbonate countertransport (reversible)
   HCO3- [extracellular] + Ursodeoxycholic acid 3-sulfate [cytosol] → HCO3- [cytosol] + Ursodeoxycholic acid 3-sulfate [extracellular]
   Genes: SLCO1B3 or SLCO1B1

1264. HMR_7651
   estradiol-17beta 3-glucuronide [extracellular] + HCO3- [cytosol] → estradiol-17beta 3-glucuronide [cytosol] + HCO3- [extracellular]
   Genes: SLCO1A2 or SLCO4A1 or SLCO1B3 or SLCO1B1 or SLCO1C1

1265. HMR_7650
   ATP [cytosol] + estradiol-17beta 3-glucuronide [cytosol] + H2O [cytosol] → ADP [cytosol] + estradiol-17beta 3-glucuronide [extracellular] + Pi [cytosol]
   Genes: ABCC4

1266. 17Beta-Estradiol 3-Glucosiduronic Acid Transport by ABCa8
   ATP [cytosol] + estradiol-17beta 3-glucuronide [extracellular] + H2O [cytosol] → ADP [cytosol] + estradiol-17beta 3-glucuronide [cytosol] + H+ [cytosol] + Pi [cytosol]
   Genes: ABCA8

1267. HMR_7649
   estradiol-17beta 3-glucuronide [cytosol] → estradiol-17beta 3-glucuronide [endoplasmic reticulum]
   Genes: SLCO1A2 or SLCO4A1 or SLCO1B3 or SLCO1B1 or SLCO1C1

1268. (reversible)
   estradiol-17beta 3-glucuronide [endoplasmic reticulum] → estradiol-17beta 3-glucuronide [cytosol]
   Genes: SLCO1A2 or SLCO4A1 or SLCO1B3 or SLCO1B1 or SLCO1C1

1269. 17-Beta-D-Glucuronide Transport (ATP-Dependent)
   ATP [cytosol] + estradiol-17beta 3-glucuronide [cytosol] + H2O [cytosol] → ADP [cytosol] + estradiol-17beta 3-glucuronide [extracellular] + H+ [cytosol] + Pi [cytosol]
   Genes: ABCC4

1270. Ursodeoxycholic acid transport via bicarbonate countertransport (reversible)
   HCO3- [extracellular] + ursodeoxycholate [cytosol] → HCO3- [cytosol] + ursodeoxycholate [extracellular]
   Genes: SLCO1B3 or SLCO1B1 or SLC51A or SLC51B

1271. HMR_7902
   2 HCO3- [cytosol] + oxalate [extracellular] → 2 HCO3- [extracellular] + oxalate [cytosol]
   Genes: SLC26A3 or SLC26A1 or SLC26A2

1272. HMR_6531
   2 chloride [extracellular] + oxalate [cytosol] → 2 chloride [cytosol] + oxalate [extracellular]
   Genes: SLC26A6

1273. HMR_8736
   oxalate [cytosol] + 2 sulfate [extracellular] → oxalate [extracellular] + 2 sulfate [cytosol]
   Genes: SLC26A6

1274. HMR_1913
   2 ATP [cytosol] + 2 H2O [cytosol] + sulfate [cytosol] → 2 ADP [cytosol] + 2 Pi [cytosol] + sulfate [extracellular]

1275. HMR_7699
   2 Na+ [extracellular] + sulfate [extracellular] → 2 Na+ [cytosol] + sulfate [cytosol]
   Genes: SLC13A1 or SLC13A4

1276. HMR_6530
   chloride [extracellular] + 2 sulfate [cytosol] → chloride [cytosol] + 2 sulfate [extracellular]
   Genes: SLC26A6

1277. HMR_7700
   3 Na+ [extracellular] + sulfate [extracellular] → 3 Na+ [cytosol] + sulfate [cytosol]
   Genes: SLC13A1

1278. HMR_7770
   sulfate [cytosol] → sulfate [lysosome]

1279. (reversible)
   sulfate [lysosome] → sulfate [cytosol]

1280. Active Transport, EC 4.1.3.6
   ATP [cytosol] + H2O [cytosol] + sulfate [cytosol] → ADP [cytosol] + H+ [cytosol] + Pi [cytosol] + sulfate [extracellular]

1281. HMR_9590
   2 H+ [extracellular] + sulfate [extracellular] → 2 H+ [cytosol] + sulfate [cytosol]
   Genes: SLC26A1 or SLC26A2

1282. Transport of 5-Hydroxyindoleacetate
   sulfate [cytosol] + 5-hydroxyindoleacetate [extracellular] → 5-hydroxyindoleacetate [cytosol] + sulfate [extracellular]
   Genes: SLC4A1

1283. Transport of 5-Hydroxyindoleacetate  (reversible)
   5-hydroxyindoleacetate [cytosol] + sulfate [extracellular] → sulfate [cytosol] + 5-hydroxyindoleacetate [extracellular]
   Genes: SLC4A1

1284. Transport of Quinolinic Acid
   sulfate [cytosol] + quinolinate [extracellular] → quinolinate [cytosol] + sulfate [extracellular]
   Genes: SLC22A6

1285. Transport of Quinolinic Acid (reversible)
   quinolinate [cytosol] + sulfate [extracellular] → sulfate [cytosol] + quinolinate [extracellular]
   Genes: SLC22A6

1286. (reversible)
   succinate [mitochondria] + sulfate [cytosol] → succinate [cytosol] + sulfate [mitochondria]
   Genes: SLC25A10

1287. HMR_4863
   succinate [cytosol] + sulfate [mitochondria] → succinate [mitochondria] + sulfate [cytosol]
   Genes: SLC25A10

1288. HMR_4854
   fumarate [cytosol] + succinate [mitochondria] → fumarate [mitochondria] + succinate [cytosol]
   Genes: SLC25A10

1289. HMR_3971
   fumarate [mitochondria] + Pi [cytosol] → fumarate [cytosol] + Pi [mitochondria]
   Genes: SLC25A10

1290. HMR_4855
   fumarate [cytosol] + malate [mitochondria] → fumarate [mitochondria] + malate [cytosol]
   Genes: SLC25A11

1291. (reversible)
   fumarate [mitochondria] + succinate [cytosol] → fumarate [cytosol] + succinate [mitochondria]
   Genes: SLC25A10

1292. HMR_6521
   fumarate [cytosol] + thiosulfate [mitochondria] → fumarate [mitochondria] + thiosulfate [cytosol]
   Genes: SLC25A10

1293. (reversible)
   fumarate [mitochondria] + malate [cytosol] → fumarate [cytosol] + malate [mitochondria]
   Genes: SLC25A11

1294. HMR_8741
   fumarate [cytosol] + sulfite [mitochondria] → fumarate [mitochondria] + sulfite [cytosol]
   Genes: SLC25A10

1295. (reversible)
   fumarate [mitochondria] + thiosulfate [cytosol] → fumarate [cytosol] + thiosulfate [mitochondria]
   Genes: SLC25A10

1296. HMR_8742
   fumarate [cytosol] + sulfate [mitochondria] → fumarate [mitochondria] + sulfate [cytosol]
   Genes: SLC25A10

1297. (reversible)
   fumarate [mitochondria] + sulfite [cytosol] → fumarate [cytosol] + sulfite [mitochondria]
   Genes: SLC25A10

1298. (reversible)
   fumarate [cytosol] + Pi [mitochondria] → fumarate [mitochondria] + Pi [cytosol]
   Genes: SLC25A10

1299. (reversible)
   fumarate [mitochondria] + sulfate [cytosol] → fumarate [cytosol] + sulfate [mitochondria]
   Genes: SLC25A10

1300. Transport of Fumarate (reversible)
   fumarate [cytosol] → fumarate [extracellular]

1301. Transport of Fumarate
   fumarate [extracellular] → fumarate [cytosol]

1302. HMR_4867
   malate [cytosol] + sulfate [mitochondria] → malate [mitochondria] + sulfate [cytosol]
   Genes: SLC25A10

1303. HMR_3949
   malate [mitochondria] + OAA [cytosol] → malate [cytosol] + OAA [mitochondria]

1304. HMR_4868
   malate [cytosol] + sulfite [mitochondria] → malate [mitochondria] + sulfite [cytosol]
   Genes: SLC25A10

1305. HMR_4865
   malate [mitochondria] + Pi [cytosol] → malate [cytosol] + Pi [mitochondria]
   Genes: SLC25A10

1306. HMR 4964
   citrate [mitochondria] + H+ [mitochondria] + malate [cytosol] → citrate [cytosol] + H+ [cytosol] + malate [mitochondria]
   Genes: SLC25A1

1307. HMR_4972
   citrate [cytosol] + isocitrate [mitochondria] → citrate [mitochondria] + isocitrate [cytosol]
   Genes: SLC25A1

1308. HMR_4971
   citrate [mitochondria] + PEP [cytosol] → citrate [cytosol] + PEP [mitochondria]
   Genes: SLC25A1

1309. HMR_6287
   citrate [cytosol] + H+ [cytosol] + succinate [mitochondria] → citrate [mitochondria] + H+ [mitochondria] + succinate [cytosol]
   Genes: SLC25A1

1310. Citratetransporter,mitochondrial
   citrate [mitochondria] → citrate [cytosol]

1311. HMR_6288
   citrate [cytosol] + H+ [cytosol] + oxalate [mitochondria] → citrate [mitochondria] + H+ [mitochondria] + oxalate [cytosol]
   Genes: SLC25A1

1312. HMR_6276
   cis-aconitate [cytosol] + citrate [mitochondria] → cis-aconitate [mitochondria] + citrate [cytosol]
   Genes: SLC25A1

1313. HMR_6298
   cis-aconitate [mitochondria] + PEP [cytosol] → cis-aconitate [cytosol] + PEP [mitochondria]
   Genes: SLC25A1

1314. HMR_6277
   cis-aconitate [cytosol] + isocitrate [mitochondria] → cis-aconitate [mitochondria] + isocitrate [cytosol]
   Genes: SLC25A1

1315. Mitochondrial Carrier (Mc) Tcdb:2.A.29.7.2
   cis-aconitate [mitochondria] + succinate [cytosol] → cis-aconitate [cytosol] + succinate [mitochondria]
   Genes: SLC25A1

1316. HMR_6294
   cis-aconitate [cytosol] + H+ [cytosol] + succinate [mitochondria] → cis-aconitate [mitochondria] + H+ [mitochondria] + succinate [cytosol]
   Genes: SLC25A1

1317. Mitochondrial Carrier (Mc) Tcdb:2.A.29.7.2
   cis-aconitate [mitochondria] + malate [cytosol] → cis-aconitate [cytosol] + malate [mitochondria]
   Genes: SLC25A1

1318. HMR_6295
   cis-aconitate [cytosol] + H+ [cytosol] + malate [mitochondria] → cis-aconitate [mitochondria] + H+ [mitochondria] + malate [cytosol]
   Genes: SLC25A1

1319. Mitochondrial Carrier (Mc) Tcdb:2.A.29.7.2
   cis-aconitate [mitochondria] + oxalate [cytosol] → cis-aconitate [cytosol] + oxalate [mitochondria]
   Genes: SLC25A1

1320. HMR_6296
   cis-aconitate [cytosol] + H+ [cytosol] + oxalate [mitochondria] → cis-aconitate [mitochondria] + H+ [mitochondria] + oxalate [cytosol]
   Genes: SLC25A1

1321. (reversible)
   cis-aconitate [mitochondria] + citrate [cytosol] → cis-aconitate [cytosol] + citrate [mitochondria]
   Genes: SLC25A1

1322. Transport of Cis-Aconitate, Extracellular
   cis-aconitate [cytosol] + 3 Na+ [cytosol] → 3 Na+ [extracellular] + cis-aconitate [extracellular]

1323. Transport of Cis-Aconitate, Extracellular (reversible)
   3 Na+ [extracellular] + cis-aconitate [extracellular] → cis-aconitate [cytosol] + 3 Na+ [cytosol]

1324. (reversible)
   cis-aconitate [cytosol] + PEP [mitochondria] → cis-aconitate [mitochondria] + PEP [cytosol]
   Genes: SLC25A1

1325. (reversible)
   cis-aconitate [mitochondria] + isocitrate [cytosol] → cis-aconitate [cytosol] + isocitrate [mitochondria]
   Genes: SLC25A1

1326. Mitochondrial Carrier (Mc) Tcdb:2.A.29.7.2 (reversible)
   AKG [mitochondria] + cis-aconitate [cytosol] → AKG [cytosol] + cis-aconitate [mitochondria]
   Genes: SLC25A1

1327. Mitochondrial Carrier (Mc) Tcdb:2.A.29.7.2 (reversible)
   cis-aconitate [cytosol] + succinate [mitochondria] → cis-aconitate [mitochondria] + succinate [cytosol]
   Genes: SLC25A1

1328. HMR_4864
   succinate [cytosol] + sulfite [mitochondria] → succinate [mitochondria] + sulfite [cytosol]
   Genes: SLC25A10

1329. HMR_4862
   Pi [cytosol] + succinate [mitochondria] → Pi [mitochondria] + succinate [cytosol]
   Genes: SLC25A10

1330. HMR_6987
   succinate [cytosol] → succinate [peroxisome]

1331. (reversible)
   succinate [peroxisome] → succinate [cytosol]

1332. Mitochondrial Carrier (Mc) Tcdb:2.A.29.7.2
   isocitrate [mitochondria] + succinate [cytosol] → isocitrate [cytosol] + succinate [mitochondria]
   Genes: SLC25A1

1333. HMR_6290
   H+ [cytosol] + isocitrate [cytosol] + succinate [mitochondria] → H+ [mitochondria] + isocitrate [mitochondria] + succinate [cytosol]
   Genes: SLC25A1

1334. HMR_6297
   isocitrate [mitochondria] + PEP [cytosol] → isocitrate [cytosol] + PEP [mitochondria]
   Genes: SLC25A1

1335. HMR_6291
   H+ [cytosol] + isocitrate [cytosol] + malate [mitochondria] → H+ [mitochondria] + isocitrate [mitochondria] + malate [cytosol]
   Genes: SLC25A1

1336. Mitochondrial Carrier (Mc) Tcdb:2.A.29.7.2
   isocitrate [mitochondria] + malate [cytosol] → isocitrate [cytosol] + malate [mitochondria]
   Genes: SLC25A1

1337. HMR_6292
   H+ [cytosol] + isocitrate [cytosol] + oxalate [mitochondria] → H+ [mitochondria] + isocitrate [mitochondria] + oxalate [cytosol]
   Genes: SLC25A1

1338. Mitochondrial Carrier (Mc) Tcdb:2.A.29.7.2
   isocitrate [mitochondria] + oxalate [cytosol] → isocitrate [cytosol] + oxalate [mitochondria]
   Genes: SLC25A1

1339. HMR_6986
   isocitrate [cytosol] → isocitrate [peroxisome]

1340. (reversible)
   isocitrate [peroxisome] → isocitrate [cytosol]

1341. (reversible)
   citrate [mitochondria] + isocitrate [cytosol] → citrate [cytosol] + isocitrate [mitochondria]
   Genes: SLC25A1

1342. Citrate Transport, Mitochondrial, EC 4.2.1.56
   citrate [cytosol] + malate [mitochondria] → citrate [mitochondria] + malate [cytosol]
   Genes: SLC25A1

1343. Mitochondrial Carrier (Mc) Tcdb:2.A.29.7.2
   citrate [mitochondria] + oxalate [cytosol] → citrate [cytosol] + oxalate [mitochondria]
   Genes: SLC25A1

1344. Mitochondrial Carrier (Mc) Tcdb:2.A.29.7.2
   citrate [cytosol] + succinate [mitochondria] → citrate [mitochondria] + succinate [cytosol]
   Genes: SLC25A1

1345. Citrate Transport, Mitochondrial (reversible), EC 4.2.1.56
   citrate [mitochondria] + malate [cytosol] → citrate [cytosol] + malate [mitochondria]
   Genes: SLC25A1

1346. (reversible)
   citrate [cytosol] + PEP [mitochondria] → citrate [mitochondria] + PEP [cytosol]
   Genes: SLC25A1

1347. Mitochondrial Carrier (Mc) Tcdb:2.A.29.7.2 (reversible)
   citrate [mitochondria] + succinate [cytosol] → citrate [cytosol] + succinate [mitochondria]
   Genes: SLC25A1

1348. Mitochondrial Carrier (Mc) Tcdb:2.A.29.7.2 (reversible)
   AKG [mitochondria] + citrate [cytosol] → AKG [cytosol] + citrate [mitochondria]
   Genes: SLC25A1

1349. Mitochondrial Carrier (Mc) Tcdb:2.A.29.7.2 (reversible)
   citrate [cytosol] + oxalate [mitochondria] → citrate [mitochondria] + oxalate [cytosol]
   Genes: SLC25A1

1350. (reversible)
   oxalate [cytosol] + Pi [mitochondria] → oxalate [mitochondria] + Pi [cytosol]
   Genes: SLC25A10

1351. HMR_6331
   oxalate [mitochondria] + Pi [cytosol] → oxalate [cytosol] + Pi [mitochondria]
   Genes: SLC25A10

1352. Mitochondrial Carrier (Mc) Tcdb:2.A.29.7.2 (reversible)
   isocitrate [cytosol] + oxalate [mitochondria] → isocitrate [mitochondria] + oxalate [cytosol]
   Genes: SLC25A1

1353. Mitochondrial Carrier (Mc) Tcdb:2.A.29.7.2 (reversible)
   cis-aconitate [cytosol] + oxalate [mitochondria] → cis-aconitate [mitochondria] + oxalate [cytosol]
   Genes: SLC25A1

1354. (reversible)
   succinate [mitochondria] + sulfite [cytosol] → succinate [cytosol] + sulfite [mitochondria]
   Genes: SLC25A10

1355. (reversible)
   Pi [mitochondria] + succinate [cytosol] → Pi [cytosol] + succinate [mitochondria]
   Genes: SLC25A10

1356. Mitochondrial Carrier (Mc) Tcdb:2.A.29.7.2 (reversible)
   isocitrate [cytosol] + succinate [mitochondria] → isocitrate [mitochondria] + succinate [cytosol]
   Genes: SLC25A1

1357. HMR_4872
   malonate [cytosol] + sulfite [mitochondria] → malonate [mitochondria] + sulfite [cytosol]
   Genes: SLC25A10

1358. HMR_4870
   malonate [mitochondria] + Pi [cytosol] → malonate [cytosol] + Pi [mitochondria]
   Genes: SLC25A10

1359. HMR 7903
   malonate [cytosol] → malonate [extracellular]

1360. (reversible)
   malonate [extracellular] → malonate [cytosol]

1361. HMR_4871
   malonate [cytosol] + sulfate [mitochondria] → malonate [mitochondria] + sulfate [cytosol]
   Genes: SLC25A10

1362. (reversible)
   malonate [mitochondria] + sulfate [cytosol] → malonate [cytosol] + sulfate [mitochondria]
   Genes: SLC25A10

1363. Malonate Transport, Antiport with Chloride
   chloride [extracellular] + malonate [cytosol] → chloride [cytosol] + malonate [extracellular]

1364. Malonate Transport, Antiport with Bicarbonate (reversible)
   HCO3- [cytosol] + malonate [extracellular] → HCO3- [extracellular] + malonate [cytosol]

1365. (reversible)
   malonate [cytosol] + Pi [mitochondria] → malonate [mitochondria] + Pi [cytosol]
   Genes: SLC25A10

1366. (reversible)
   malonate [mitochondria] + sulfite [cytosol] → malonate [cytosol] + sulfite [mitochondria]
   Genes: SLC25A10

1367. (reversible)
   malate [mitochondria] + sulfate [cytosol] → malate [cytosol] + sulfate [mitochondria]
   Genes: SLC25A10

1368. HMR_6522
   malate [cytosol] + thiosulfate [mitochondria] → malate [mitochondria] + thiosulfate [cytosol]
   Genes: SLC25A10

1369. (reversible)
   malate [mitochondria] + sulfite [cytosol] → malate [cytosol] + sulfite [mitochondria]
   Genes: SLC25A10

1370. (reversible)
   malate [cytosol] + Pi [mitochondria] → malate [mitochondria] + Pi [cytosol]
   Genes: SLC25A10

1371. (reversible)
   malate [mitochondria] + thiosulfate [cytosol] → malate [cytosol] + thiosulfate [mitochondria]
   Genes: SLC25A10

1372. Transport Reaction for Malate (reversible)
   malate [cytosol] → malate [peroxisome]

1373. Transport Reaction for Malate
   malate [peroxisome] → malate [cytosol]

1374. Transport of L-Malate (reversible)
   malate [cytosol] → malate [extracellular]

1375. Transport of L-Malate
   malate [extracellular] → malate [cytosol]

1376. Mitochondrial Carrier (Mc) Tcdb:2.A.29.7.2 (reversible)
   isocitrate [cytosol] + malate [mitochondria] → isocitrate [mitochondria] + malate [cytosol]
   Genes: SLC25A1

1377. Mitochondrial Carrier (Mc) Tcdb:2.A.29.7.2 (reversible)
   cis-aconitate [cytosol] + malate [mitochondria] → cis-aconitate [mitochondria] + malate [cytosol]
   Genes: SLC25A1

1378. Transport of Methylmalonate, Antiport with Thio-Sulphate (reversible)
   thiosulfate [cytosol] + methylmalonate [extracellular] → methylmalonate [cytosol] + thiosulfate [extracellular]

1379. HMR_3789
   methylmalonate [cytosol] → methylmalonate [mitochondria]

1380. (reversible)
   methylmalonate [mitochondria] → methylmalonate [cytosol]

1381. Transport of Methylmalonate, Antiport with Sulphite
   methylmalonate [cytosol] + sulfite [extracellular] → sulfite [cytosol] + methylmalonate [extracellular]

1382. Transport of Methylmalonate, Antiport with Sulphite (reversible)
   sulfite [cytosol] + methylmalonate [extracellular] → methylmalonate [cytosol] + sulfite [extracellular]

1383. Transport of Methylmalonate, Antiport with Sulphate
   methylmalonate [cytosol] + sulfate [extracellular] → sulfate [cytosol] + methylmalonate [extracellular]

1384. Transport of Methylmalonate, Antiport with Sulphate (reversible)
   sulfate [cytosol] + methylmalonate [extracellular] → methylmalonate [cytosol] + sulfate [extracellular]

1385. Transport of Methylmalonate, Antiport with Thio-Sulphate
   methylmalonate [cytosol] + thiosulfate [extracellular] → thiosulfate [cytosol] + methylmalonate [extracellular]

1386. Transport of Methylmalonate, Antiport with Phsophate (reversible)
   Pi [cytosol] + methylmalonate [extracellular] → methylmalonate [cytosol] + Pi [extracellular]

1387. Transport of Methylmalonate, Antiport with Phsophate
   methylmalonate [cytosol] + Pi [extracellular] → Pi [cytosol] + methylmalonate [extracellular]

1388. (reversible)
   sulfate [cytosol] → sulfate [endoplasmic reticulum]

1389. HMR 9626
   sulfate [endoplasmic reticulum] → sulfate [cytosol]

1390. (reversible)
   Na+ [extracellular] + sulfite [extracellular] → Na+ [cytosol] + sulfite [cytosol]

1391. HMR 3951
   Na+ [cytosol] + sulfite [cytosol] → Na+ [extracellular] + sulfite [extracellular]

1392. (No1)
   2 ferricytochrome C [mitochondria] + H2O [cytosol] + sulfite [cytosol] + 9.8853e-06 prot_P51687 [extracellular] → 2 ferrocytochrome C [mitochondria] + 2 H+ [cytosol] + sulfate [cytosol]
   Genes: SUOX

1393. HMR_8853
   3 Na+ [extracellular] + thiosulfate [extracellular] → 3 Na+ [cytosol] + thiosulfate [cytosol]
   Genes: SLC13A1

1394. (reversible)
   isocitrate [cytosol] + PEP [mitochondria] → isocitrate [mitochondria] + PEP [cytosol]
   Genes: SLC25A1

1395. Transport of Isocitrate (reversible)
   isocitrate [cytosol] → isocitrate [extracellular]

1396. Transport of Isocitrate
   isocitrate [extracellular] → isocitrate [cytosol]

1397. HMR_8076
   2 HCO3- [cytosol] + Na+ [cytosol] → 2 HCO3- [extracellular] + Na+ [extracellular]
   Genes: SLC4A7 or SLC4A4 or SLC4A9 or SLC4A5

1398. HMR_8077
   3 HCO3- [cytosol] + Na+ [cytosol] → 3 HCO3- [extracellular] + Na+ [extracellular]
   Genes: SLC4A7 or SLC4A4 or SLC4A9 or SLC4A5

1399. HMR_8551
   HCO3- [cytosol] + leukotriene C4 [extracellular] → HCO3- [extracellular] + leukotriene C4 [cytosol]
   Genes: SLCO1B3 or SLCO1B1

1400. HMR_1082
   leukotriene C4 [cytosol] → leukotriene C4 [extracellular]
   Genes: ABCC1 or ENSG00000278183

1401. Leukotriene Transport by ABCa8
   ATP [cytosol] + H2O [cytosol] + leukotriene C4 [extracellular] → ADP [cytosol] + H+ [cytosol] + leukotriene C4 [cytosol] + Pi [cytosol]
   Genes: ABCA8

1402. HMR_8635
   bilirubin [extracellular] + HCO3- [cytosol] → bilirubin [cytosol] + HCO3- [extracellular]
   Genes: SLCO1B1

1403. HMR_8659
   cholate [extracellular] + HCO3- [cytosol] → cholate [cytosol] + HCO3- [extracellular]
   Genes: SLCO1A2 or SLCO1B3 or SLCO1B1

1404. HMR_1849
   2 ATP [cytosol] + cholate [cytosol] + 2 H2O [cytosol] → 2 ADP [cytosol] + cholate [extracellular] + 2 Pi [cytosol]
   Genes: ABCB11 or ABCC3 or ENSG00000276582

1405. HMR_8660
   cholate [extracellular] + 2 Na+ [extracellular] → cholate [cytosol] + 2 Na+ [cytosol]
   Genes: SLC10A1 or SLC10A2

1406. HMR_1850
   cholate [cytosol] → cholate [endoplasmic reticulum]

1407. (reversible)
   cholate [endoplasmic reticulum] → cholate [cytosol]

1408. HMR_8658
   ATP [cytosol] + cholate [cytosol] + H2O [cytosol] → ADP [cytosol] + cholate [extracellular] + Pi [cytosol]
   Genes: ABCB11 or ABCC3 or ENSG00000276582

1409. ABC Bile Acid Transporter, EC 2.7.7.15
   ATP [cytosol] + cholate [cytosol] + H2O [cytosol] → ADP [cytosol] + cholate [extracellular] + H+ [cytosol] + Pi [cytosol]
   Genes: ABCB11 or ABCC3 or ENSG00000276582

1410. HMR_8879
   glycocholate [extracellular] + HCO3- [cytosol] → glycocholate [cytosol] + HCO3- [extracellular]
   Genes: SLCO1A2 or SLCO1B3 or SLCO1B1

1411. HMR_1851
   2 ATP [cytosol] + glycocholate [cytosol] + 2 H2O [cytosol] → 2 ADP [cytosol] + glycocholate [extracellular] + 2 Pi [cytosol]

1412. Bile Acid Intracellular Transport, EC 2.4.1.88
   glycocholate [extracellular] → glycocholate [cytosol]

1413. HMR_1852
   glycocholate [cytosol] + lepidimoide [cytosol] → glycocholate [extracellular] + lepidimoide [extracellular]
   Genes: SLC10A1

1414. (reversible)
   glycocholate [extracellular] + lepidimoide [extracellular] → glycocholate [cytosol] + lepidimoide [cytosol]
   Genes: SLC10A1

1415. ABC Bile Acid Transporter
   ATP [cytosol] + glycocholate [cytosol] + H2O [cytosol] → ADP [cytosol] + glycocholate [extracellular] + H+ [cytosol] + Pi [cytosol]
   Genes: ABCB11 or ABCC3 or ABCC11 or ENSG00000276582

1416. Bile Acid Intracellular Transport (reversible), EC 2.4.1.88
   glycocholate [cytosol] → glycocholate [extracellular]

1417. Bile Acid Intracellular Transport (reversible)
   glycocholate [cytosol] → glycocholate [peroxisome]

1418. Bile Acid Intracellular Transport
   glycocholate [peroxisome] → glycocholate [cytosol]

1419. HMR_1859
   glycochenodeoxycholate [cytosol] + lepidimoide [cytosol] → glycochenodeoxycholate [extracellular] + lepidimoide [extracellular]

1420. Bile Acid Intracellular Transport, EC 1.14.19.1
   glycochenodeoxycholate [extracellular] → glycochenodeoxycholate [cytosol]

1421. HMR_1858
   2 ATP [cytosol] + glycochenodeoxycholate [cytosol] + 2 H2O [cytosol] → 2 ADP [cytosol] + glycochenodeoxycholate [extracellular] + 2 Pi [cytosol]

1422. (reversible)
   glycochenodeoxycholate [extracellular] + lepidimoide [extracellular] → glycochenodeoxycholate [cytosol] + lepidimoide [cytosol]

1423. ATP-Binding Cassette (ABC) Tcdb:3.A.1.201.2
   ATP [cytosol] + glycochenodeoxycholate [cytosol] + H2O [cytosol] → ADP [cytosol] + glycochenodeoxycholate [extracellular] + H+ [cytosol] + Pi [cytosol]
   Genes: ABCB11 or ENSG00000276582

1424. Bile Acid Intracellular Transport (reversible), EC 1.14.19.1
   glycochenodeoxycholate [cytosol] → glycochenodeoxycholate [extracellular]

1425. Bile Acid Intracellular Transport (reversible), EC 1.14.19.1
   glycochenodeoxycholate [cytosol] → glycochenodeoxycholate [peroxisome]

1426. Bile Acid Intracellular Transport, EC 1.14.19.1
   glycochenodeoxycholate [peroxisome] → glycochenodeoxycholate [cytosol]

1427. HMR_8932
   HCO3- [cytosol] + prostaglandin D2 [extracellular] → HCO3- [extracellular] + prostaglandin D2 [cytosol]
   Genes: SLCO2A1

1428. HMR 1331
   prostaglandin D2 [cytosol] → prostaglandin D2 [endoplasmic reticulum]

1429. (reversible)
   prostaglandin D2 [endoplasmic reticulum] → prostaglandin D2 [cytosol]

1430. HMR_8933
   HCO3- [cytosol] + prostaglandin E1 [extracellular] → HCO3- [extracellular] + prostaglandin E1 [cytosol]
   Genes: SLCO2A1

1431. HMR_8934
   ATP [cytosol] + H2O [cytosol] + prostaglandin E1 [cytosol] → ADP [cytosol] + Pi [cytosol] + prostaglandin E1 [extracellular]
   Genes: ABCC4

1432. HMR_6268
   prostaglandin E1 [extracellular] → prostaglandin E1 [cytosol]
   Genes: SLCO2A1 or SLCO3A1

1433. Prostaglandine E1 Transport (ATP-Dependent), EC 2.8.2.2
   ATP [cytosol] + H2O [cytosol] + prostaglandin E1 [cytosol] → ADP [cytosol] + H+ [cytosol] + Pi [cytosol] + prostaglandin E1 [extracellular]
   Genes: ABCC4

1434. HMR_8936
   HCO3- [cytosol] + prostaglandin H2 [extracellular] → HCO3- [extracellular] + prostaglandin H2 [cytosol]
   Genes: SLCO2A1

1435. HMR_6273
   prostaglandin H2 [cytosol] → prostaglandin H2 [extracellular]
   Genes: SLC22A10

1436. (reversible)
   prostaglandin H2 [extracellular] → prostaglandin H2 [cytosol]
   Genes: SLC22A10

1437. HMR 1311
   prostaglandin H2 [cytosol] → prostaglandin H2 [endoplasmic reticulum]

1438. (reversible)
   prostaglandin H2 [endoplasmic reticulum] → prostaglandin H2 [cytosol]

1439. HMR_8937
   HCO3- [cytosol] + prostaglandin I2 [extracellular] → HCO3- [extracellular] + prostaglandin I2 [cytosol]

1440. HMR_6274
   prostaglandin I2 [cytosol] → prostaglandin I2 [extracellular]
   Genes: SLC22A10

1441. (reversible)
   prostaglandin I2 [extracellular] → prostaglandin I2 [cytosol]
   Genes: SLC22A10

1442. HMR_1309
   prostaglandin I2 [cytosol] → prostaglandin I2 [endoplasmic reticulum]

1443. (reversible)
   prostaglandin I2 [endoplasmic reticulum] → prostaglandin I2 [cytosol]

1444. Formation of Prostaglandin I2
   prostaglandin I2 → 15-Keto-Prostaglandin F2A  (cytosol)

1445. Transport of 15-Keto-Prostaglandin F2A, Lactate Antiport, EC 3.1.1.4
   L-lactate [extracellular] + 15-Keto-Prostaglandin F2A [cytosol] → L-lactate [cytosol] + 15-Keto-Prostaglandin F2A [extracellular]

1446. Transport of 15-Keto-Prostaglandin F2A, Lactate Antiport (reversible), EC 3.1.1.4
   L-lactate [cytosol] + 15-Keto-Prostaglandin F2A [extracellular] → L-lactate [extracellular] + 15-Keto-Prostaglandin F2A [cytosol]

1447. Formation of Prostaglandin I2 (reversible)
   15-Keto-Prostaglandin F2A → prostaglandin I2  (cytosol)

1448. HMR_5998
   H+ [extracellular] + L-lactate [extracellular] → H+ [cytosol] + L-lactate [cytosol]
   Genes: SLC16A8 or SLC16A6 or SLC16A7 or SLC16A3 or SLC16A1 or SLC16A4 or SLC16A5 or ENSG00000281917

1449. HMR_6018
   L-lactate [cytosol] + pyruvate [extracellular] → L-lactate [extracellular] + pyruvate [cytosol]
   Genes: SLC16A8 or SLC16A6 or SLC16A7 or SLC16A3 or SLC16A1 or SLC16A4 or SLC16A5 or ENSG00000281917

Subsystem: Transport reactions